# Citrate cycle (TCA cycle) - Rhizobium sp. K102
KEGG pathway rhik00020
Organism: Rhizobium sp. K102 (Prokaryotes > Bacteria > Alphaproteobacteria > Rhizobium)
Derived from the reference map by orthology, which does not show that the pathway is active here.
Only part of this genome's gene assignments is listed here.
Class: Metabolism > Carbohydrate metabolism

[Citrate cycle, second carbon oxidation, 2-oxoglutarate => oxaloacetate (module M00011, partly present)]
(1) 2-Oxoglutarate + Enzyme N6-(lipoyl)lysine => [Dihydrolipoyllysine-residue succinyltransferase] S-succinyldihydrolipoyllysine. Reaction R00621 then R03316 or R01700.
(2) [Dihydrolipoyllysine-residue succinyltransferase] S-succinyldihydrolipoyllysine <=> Succinyl-CoA + Enzyme N6-(dihydrolipoyl)lysine. Succinyl-CoA + Enzyme N6-(dihydrolipoyl)lysine <=> CoA + [Dihydrolipoyllysine-residue succinyltransferase] S-succinyldihydrolipoyllysine (R02570, EC 2.3.1.61). Catalysed by 2-oxoglutarate dehydrogenase E2 component (dihydrolipoamide succinyltransferase): odhB (MHI61_25120).
(3) Enzyme N6-(dihydrolipoyl)lysine <=> Enzyme N6-(lipoyl)lysine. Enzyme N6-(dihydrolipoyl)lysine + NAD+ <=> Enzyme N6-(lipoyl)lysine + NADH + H+ (R07618, EC 1.8.1.4). Catalysed by dihydrolipoyl dehydrogenase: lpdA (MHI61_13620), lpdA (MHI61_25145), lpdA (MHI61_30805).
(4) Succinyl-CoA <=> Succinate. ATP + Succinate + CoA <=> ADP + Orthophosphate + Succinyl-CoA (R00405, EC 6.2.1.5). Catalysed by succinyl-CoA synthetase alpha subunit: sucD (MHI61_25105); succinyl-CoA synthetase beta subunit: sucC (MHI61_25100).
(5) Succinate <=> Fumarate. Quinone + Succinate <=> Hydroquinone + Fumarate (R02164, EC 1.3.5.1). Catalysed by succinate dehydrogenase membrane anchor subunit: sdhD (MHI61_25060).
(6) Fumarate <=> (S)-Malate. (S)-Malate <=> Fumarate + H2O (R01082, EC 4.2.1.2). Catalysed by fumarate hydratase, class II: fumC (MHI61_11635).
(7) (S)-Malate <=> Oxaloacetate. (S)-Malate + NAD+ <=> Oxaloacetate + NADH + H+ (R00342, EC 1.1.1.37). Catalysed by malate dehydrogenase: mdh (MHI61_25095).

[Further reactions]
  Pyruvate + Thiamin diphosphate => 2-(alpha-Hydroxyethyl)thiamine diphosphate. Pyruvate + Thiamin diphosphate <=> 2-(alpha-Hydroxyethyl)thiamine diphosphate + CO2 (R00014, EC 1.2.4.1). Catalysed by pyruvate dehydrogenase E1 component subunit alpha: pdhA (MHI61_13645).
  2-(alpha-Hydroxyethyl)thiamine diphosphate + Enzyme N6-(lipoyl)lysine <=> [Dihydrolipoyllysine-residue acetyltransferase] S-acetyldihydrolipoyllysine + Thiamin diphosphate (R03270, EC 1.2.4.1). Catalysed by pyruvate dehydrogenase E1 component subunit alpha: pdhA.
  Pyruvate => Oxaloacetate. ATP + Pyruvate + HCO3- <=> ADP + Orthophosphate + Oxaloacetate (R00344, EC 6.4.1.1). Catalysed by pyruvate carboxylase: pyc (MHI61_24520).
